Pentose and glucuronate interconversions in an organism or community that the file does not name
Subsystem of 978_or_mb1_mdr_rdr_dp_mb2_lib_bz_fix (JorgeAEP/JorgeEspejel_MasterThesis), a genome-scale metabolic model of an organism or community that the file does not name. It holds 4 reactions and 3 genes.
The model file names no subsystems; reactions are grouped by the subsystem or pathway that their identifiers have in BiGG, VMH, KEGG or MetaCyc, so a group may be only a fragment of its pathway.

1. Arabinose reductase (ARABR), EC 1.1.1.2, 1.1.1.21
   L-Arabinose + H+ + NADPH -> L Arabinitol + NADP+  (cytosol)
   Genes: JMOCGI_02782

2. Ribitol transport in via proton symporter (Rbtt2)
   H+ [extracellular space] + Ribitol [extracellular space] -> H+ [cytosol] + Ribitol [cytosol]

3. Ribitol dehydrogenase (RBTDG), EC 1.1.1.56
   NAD+ + Ribitol <-> H+ + NADH + D-Ribulose  (cytosol)
   Genes: JMOCGI_04817

4. D-ribulokinase (D-ribulose) (RBK_Dr), EC 2.7.1.16, 2.7.1.47
   ATP + D-Ribulose -> ADP + H+ + D-Ribulose 5-phosphate  (cytosol)
   Genes: JMOCGI_02922